One subsystem of AGORA2 Helicobacter pylori UM034, a genome-scale metabolic model of Helicobacter pylori UM034, version 2.01: 150 reactions and 33 genes.
Reactions are grouped by the subsystem they have in other AGORA2 strains.

1. S-adenosylhomocysteine nucleosidase, EC 3.2.2.9
   S-Adenosyl-L-homocysteine + H2O => Adenine + S-Ribosyl-L-homocysteine  (cytoplasm)

2. 14-methyl-hexa-decanoyl-ACP[acyl-carrier-protein] transferase, EC 2.3.1.180
   14-methyl-hexa-decanoyl-ACP + CoA <=> acyl carrier protein + fa12coa,Anteiso-C17:0 CoA Anteisoheptadecanoyl-CoA  (cytoplasm)
   Genes: H267_RS0100965 or WP_024116472.1

3. 2-methylbutanoyl-CoA[acyl-carrier-protein] transferase, EC 2.3.1.180
   2-methylbutanoyl-CoA(4-) + acyl carrier protein <=> 2-methylbutanoyl-ACP,2-methylbutyryl-ACP + CoA  (cytoplasm)
   Genes: WP_024116472.1 or H267_RS0100965

4. 12-methyl-tetra-decanoyl-ACP[acyl-carrier-protein] transferase, EC 2.3.1.180
   12-methyl-tetra-decanoyl-ACP + CoA <=> acyl carrier protein + fa4coa,Anteiso-C15:0 CoA Anteisopentadecanoyl-CoA  (cytoplasm)
   Genes: H267_RS0100965 or WP_024116472.1

5. 2-methylpropionyl-CoA[acyl-carrier-protein] transferase, EC 2.3.1.180
   acyl carrier protein + isobutyryl-CoA(4-) <=> 2-methylpropionyl-ACP,isobutyryl-ACP + CoA  (cytoplasm)
   Genes: H267_RS0100965 or WP_024116472.1

6. 14-methyl-pentadecanoyl-ACP[acyl-carrier-protein] transferase, EC 2.3.1.180
   14-methyl-pentadecanoyl-ACP + CoA <=> acyl carrier protein + fa6coa,Iso-C16:0 CoA Isohexadecanoyl-CoA  (cytoplasm)
   Genes: WP_024116472.1 or H267_RS0100965

7. 15-methyl-hexa-decanoyl-ACP[acyl-carrier-protein] transferase, EC 2.3.1.180
   15-methyl-hexa-decanoyl-ACP + CoA <=> acyl carrier protein + fa11coa, Iso-C17:0 CoA Isoheptadecanoyl-CoA  (cytoplasm)
   Genes: WP_024116472.1 or H267_RS0100965

8. 13-methyl-tetra-decanoyl-ACP[acyl-carrier-protein] transferase, EC 2.3.1.180
   13-methyl-tetra-decanoyl-ACP + CoA <=> acyl carrier protein + fa3coa,Iso-C15:0 CoA Isopentadecanoyl-CoA  (cytoplasm)
   Genes: H267_RS0100965 or WP_024116472.1

9. 12-methyl-tridecanoyl-ACP[acyl-carrier-protein] transferase, EC 2.3.1.180
   12-methyl-tridecanoyl-ACP + CoA <=> acyl carrier protein + fa1coa,Iso-C14:0 CoA Isotetradecanoyl-CoA  (cytoplasm)
   Genes: H267_RS0100965 or WP_024116472.1

10. 3-methylbutanoyl-CoA[acyl-carrier-protein] transferase, EC 2.3.1.180
   acyl carrier protein + Isovaleryl-CoA <=> 3-methylbutanoyl-ACP,isovaleryl-ACP + CoA  (cytoplasm)
   Genes: H267_RS0100965 or WP_024116472.1

11. Malonyl CoAacyl carrier protein S malonyltransferase
   acyl carrier protein + Malonyl-CoA => CoA + Malonyl-[acyl-carrier protein]  (cytoplasm)
   Genes: H267_RS0100965 or WP_024116472.1

12. hexadecanoyl-ACP[acyl-carrier-protein] transferase, EC 2.3.1.180
   CoA + Palmitoyl-ACP (n-C16:0ACP) <=> acyl carrier protein + Palmitoyl-CoA (n-C16:0CoA)  (cytoplasm)
   Genes: H267_RS0100965 or WP_024116472.1

13. stearyl-ACP[acyl-carrier-protein] transferase, EC 2.3.1.180
   CoA + Octadecanoyl-ACP (n-C18:0ACP) <=> acyl carrier protein + Stearoyl-CoA (n-C18:0CoA)  (cytoplasm)
   Genes: WP_024116472.1 or H267_RS0100965

14. tetradecanoyl-ACP[acyl-carrier-protein] transferase, EC 2.3.1.180
   CoA + Myristoyl-ACP (n-C14:0ACP) <=> acyl carrier protein + Tetradecanoyl-CoA (n-C14:0CoA)  (cytoplasm)
   Genes: H267_RS0100965 or WP_024116472.1

15. myristoyl-1-acylglycerol-3-phosphate O-acyltransferase, EC 2.3.1.51
   1-tetradecanoyl-sn-glycerol 3-phosphate + Tetradecanoyl-CoA (n-C14:0CoA) => CoA + 1,2-ditetradecanoyl-sn-glycerol 3-phosphate  (cytoplasm)
   Genes: H267_RS0101390 or WP_024116532.1

16. CDP-diacylglycerol synthetase (n-C14:0), EC 2.7.7.41
   CTP + H+ + 1,2-ditetradecanoyl-sn-glycerol 3-phosphate => CDP-1,2-ditetradecanoylglycerol + Diphosphate  (cytoplasm)
   Genes: WP_024116758.1 or H267_RS0102930

17. CDP-Diacylglycerol pyrophostatase (n-C14:0), EC 3.6.1.26
   CDP-1,2-ditetradecanoylglycerol + H2O => CMP + 2 H+ + 1,2-ditetradecanoyl-sn-glycerol 3-phosphate  (cytoplasm)
   Genes: H267_RS0100900

18. Phosphatidylglycerol synthase (n-C14:0), EC 2.7.8.5
   CDP-1,2-ditetradecanoylglycerol + Glycerol 3-phosphate => CMP + H+ + Phosphatidylglycerophosphate (ditetradecanoyl, n-C14:0)  (cytoplasm)
   Genes: H267_RS0101640 or WP_024116567.1

19. phosphatidylglycerol phosphate phosphatase (n-C14:0), EC 3.1.3.27
   H2O + Phosphatidylglycerophosphate (ditetradecanoyl, n-C14:0) => Phosphatidylglycerol (ditetradecanoyl, n-C14:0) + phosphate  (cytoplasm)
   Genes: WP_001919158.1 or H267_RS0100215

20. myristoyl-cardiolipin synthase, EC 2.7.8.-
   2 Phosphatidylglycerol (ditetradecanoyl, n-C14:0) <=> cardiolipin (tetratetradecanoyl, n-C14:0) + Glycerol  (cytoplasm)
   Genes: H267_RS0105145

21. palmitoyl-cardiolipin synthase, EC 2.7.8.-
   2 Phosphatidylglycerol (dihexadecanoyl, n-C16:0) <=> cardiolipin (tetrahexadecanoyl, n-C16:0) + Glycerol  (cytoplasm)
   Genes: H267_RS0105145

22. stearoyl-cardiolipin synthase, EC 2.7.8.-
   2 Phosphatidylglycerol (dioctadecanoyl, n-C18:0) <=> cardiolipin (tetraoctadecanoyl, n-C18:0) + Glycerol  (cytoplasm)
   Genes: H267_RS0105145

23. anteisopentadecanoyl-cardiolipin synthase, EC 2.7.8.-
   2 Phosphatidylglycerol (12-methyl-tetradecanoyl, anteiso-C15) <=> cardiolipin (12-methyl-tetradecanoyl, anteiso-C15) + Glycerol  (cytoplasm)
   Genes: H267_RS0105145

24. anteisoheptadecanoyl-cardiolipin synthase, EC 2.7.8.-
   2 Phosphatidylglycerol (14-methyl-hexadecanoyl, anteiso-C17) <=> cardiolipin (14-methyl-hexadecanoyl, anteiso-C17) + Glycerol  (cytoplasm)
   Genes: H267_RS0105145

25. isotetradecanoyl-cardiolipin synthase, EC 2.7.8.-
   2 Phosphatidylglycerol (12-methyltridecanoyl, iso-C14) <=> cardiolipin (12-methyl-tridecanoyl, iso-C14) + Glycerol  (cytoplasm)
   Genes: H267_RS0105145

26. isopentadecanoyl-cardiolipin synthase, EC 2.7.8.-
   2 Phosphatidylglycerol (13-methyltetradecanoyl, iso-C15) <=> cardiolipin (13-methyl-tetradecanoyl, iso-C15) + Glycerol  (cytoplasm)
   Genes: H267_RS0105145

27. isohexadecanoyl-cardiolipin synthase, EC 2.7.8.-
   2 Phosphatidylglycerol (14-methylpentadecanoyl, iso-C16) <=> cardiolipin (14-methyl-pentadecanoyl, iso-C16) + Glycerol  (cytoplasm)
   Genes: H267_RS0105145

28. isoheptadecanoyl-cardiolipin synthase, EC 2.7.8.-
   2 Phosphatidylglycerol (15-methyl-hexadecanoyl, iso-C17) <=> cardiolipin (15-methyl-hexadecanoyl, iso-C17) + Glycerol  (cytoplasm)
   Genes: H267_RS0105145

29. Phosphatidylserine syntase (n-C14:0), EC 2.7.8.8
   CDP-1,2-ditetradecanoylglycerol + L-serine => CMP + H+ + phosphatidylserine (ditetradecanoyl, n-C14:0)  (cytoplasm)
   Genes: H267_RS0101920 or WP_001122213.1

30. Phosphatidylserine decarboxylase (n-C14:0), EC 4.1.1.65
   H+ + phosphatidylserine (ditetradecanoyl, n-C14:0) => CO2 + phosphatidylethanolamine (ditetradecanoyl, n-C14:0)  (cytoplasm)
   Genes: WP_024117417.1

31. stearoyl-1-acylglycerol-3-phosphate O-acyltransferase, EC 2.3.1.51
   1-octadecanoyl-sn-glycerol 3-phosphate + Stearoyl-CoA (n-C18:0CoA) => CoA + 1,2-dioctadecanoyl-sn-glycerol 3-phosphate  (cytoplasm)
   Genes: H267_RS0101390 or WP_024116532.1

32. CDP-diacylglycerol synthetase (n-C18:0), EC 2.7.7.41
   CTP + H+ + 1,2-dioctadecanoyl-sn-glycerol 3-phosphate => CDP-1,2-dioctadecanoylglycerol + Diphosphate  (cytoplasm)
   Genes: WP_024116758.1 or H267_RS0102930

33. CDP-Diacylglycerol pyrophostatase (n-C18:0), EC 3.6.1.26
   CDP-1,2-dioctadecanoylglycerol + H2O => CMP + 2 H+ + 1,2-dioctadecanoyl-sn-glycerol 3-phosphate  (cytoplasm)
   Genes: H267_RS0100900

34. Phosphatidylglycerol synthase (n-C18:0), EC 2.7.8.5
   CDP-1,2-dioctadecanoylglycerol + Glycerol 3-phosphate => CMP + H+ + Phosphatidylglycerophosphate (dioctadecanoyl, n-C18:0)  (cytoplasm)
   Genes: WP_024116567.1 or H267_RS0101640

35. phosphatidylglycerol phosphate phosphatase (n-C18:0), EC 3.1.3.27
   H2O + Phosphatidylglycerophosphate (dioctadecanoyl, n-C18:0) => Phosphatidylglycerol (dioctadecanoyl, n-C18:0) + phosphate  (cytoplasm)
   Genes: WP_001919158.1 or H267_RS0100215

36. Phosphatidylserine syntase (n-C18:0), EC 2.7.8.8
   CDP-1,2-dioctadecanoylglycerol + L-serine => CMP + H+ + phosphatidylserine (dioctadecanoyl, n-C18:0)  (cytoplasm)
   Genes: WP_001122213.1 or H267_RS0101920

37. Phosphatidylserine decarboxylase (n-C18:0), EC 4.1.1.65
   H+ + phosphatidylserine (dioctadecanoyl, n-C18:0) => CO2 + phosphatidylethanolamine (dioctadecanoyl, n-C18:0)  (cytoplasm)
   Genes: WP_024117417.1

38. palmitoyl-1-acylglycerol-3-phosphate O-acyltransferase, EC 2.3.1.51
   1-hexadecanoyl-sn-glycerol 3-phosphate + Palmitoyl-CoA (n-C16:0CoA) => CoA + 1,2-dihexadecanoyl-sn-glycerol 3-phosphate  (cytoplasm)
   Genes: WP_024116532.1 or H267_RS0101390

39. CDP-diacylglycerol synthetase (n-C16:0), EC 2.7.7.41
   CTP + H+ + 1,2-dihexadecanoyl-sn-glycerol 3-phosphate => CDP-1,2-dihexadecanoylglycerol + Diphosphate  (cytoplasm)
   Genes: H267_RS0102930 or WP_024116758.1

40. CDP-Diacylglycerol pyrophostatase (n-C16:0), EC 3.6.1.26
   CDP-1,2-dihexadecanoylglycerol + H2O => CMP + 2 H+ + 1,2-dihexadecanoyl-sn-glycerol 3-phosphate  (cytoplasm)
   Genes: H267_RS0100900

41. Phosphatidylglycerol synthase (n-C16:0), EC 2.7.8.5
   CDP-1,2-dihexadecanoylglycerol + Glycerol 3-phosphate => CMP + H+ + Phosphatidylglycerophosphate (dihexadecanoyl, n-C16:0)  (cytoplasm)
   Genes: H267_RS0101640 or WP_024116567.1

42. phosphatidylglycerol phosphate phosphatase (n-C16:0), EC 3.1.3.27
   H2O + Phosphatidylglycerophosphate (dihexadecanoyl, n-C16:0) => Phosphatidylglycerol (dihexadecanoyl, n-C16:0) + phosphate  (cytoplasm)
   Genes: H267_RS0100215 or WP_001919158.1

43. Phosphatidylserine syntase (n-C16:0), EC 2.7.8.8
   CDP-1,2-dihexadecanoylglycerol + L-serine => CMP + H+ + phosphatidylserine (dihexadecanoyl, n-C16:0)  (cytoplasm)
   Genes: WP_001122213.1 or H267_RS0101920

44. Phosphatidylserine decarboxylase (n-C16:0), EC 4.1.1.65
   H+ + phosphatidylserine (dihexadecanoyl, n-C16:0) => CO2 + phosphatidylethanolamine (dihexadecanoyl, n-C16:0)  (cytoplasm)
   Genes: WP_024117417.1

45. isotetradecanoyl-1-acylglycerol-3-phosphate O-acyltransferase, EC 2.3.1.51
   1-isotetradecanoyl-sn-glycerol 3-phosphate (12-methyl-tridecanoyl, iso-C14) + fa1coa,Iso-C14:0 CoA Isotetradecanoyl-CoA => CoA + H+ + 1,2-diisotetradecanoyl-sn-glycerol 3-phosphate (12-methyl-tridecanoyl, iso-C14)  (cytoplasm)
   Genes: H267_RS0101390 or WP_024116532.1

46. isotetradecanoyl-phosphatidate cytidylyltransferase, EC 2.7.7.41
   CTP + H+ + 1,2-diisotetradecanoyl-sn-glycerol 3-phosphate (12-methyl-tridecanoyl, iso-C14) => CDP-1,2-diisotetradecanoylglycerol (12-methyl-tridecanoyl, iso-C14) + Diphosphate  (cytoplasm)
   Genes: WP_024116758.1 or H267_RS0102930

47. isotetradecanoyl-CDPdiacylglycerolsn-glycerol-3-phosphate 3-phosphatidyltransferase, EC 2.7.8.5
   CDP-1,2-diisotetradecanoylglycerol (12-methyl-tridecanoyl, iso-C14) + Glycerol 3-phosphate => CMP + H+ + Phosphatidylglycerophosphate (12-methyltridecanoyl, iso-C14)  (cytoplasm)
   Genes: H267_RS0101640 or WP_024116567.1

48. isotetradecanoyl-Phosphatidylglycerophosphate phosphohydrolase, EC 3.1.3.27
   H2O + Phosphatidylglycerophosphate (12-methyltridecanoyl, iso-C14) => Phosphatidylglycerol (12-methyltridecanoyl, iso-C14) + phosphate  (cytoplasm)
   Genes: H267_RS0100215 or WP_001919158.1

49. isotetradecanoyl-CDPdiacylglycerol-serine O-phosphatidyltransferase, EC 2.7.8.8
   CDP-1,2-diisotetradecanoylglycerol (12-methyl-tridecanoyl, iso-C14) + L-serine => CMP + H+ + Phosphatidylserine (12-methyl-tridecanoyl, iso-C14)  (cytoplasm)
   Genes: WP_001122213.1 or H267_RS0101920

50. isotetradecanoyl-phosphatidylserine decarboxylase, EC 4.1.1.65
   H+ + Phosphatidylserine (12-methyl-tridecanoyl, iso-C14) => CO2 + Phosphatidylethanolamine (12-methyl-tridecanoyl, iso-C14)  (cytoplasm)
   Genes: WP_024117417.1

51. isotetradecanoyl-glycerol-3-phosphate O-acyltransferase, EC 2.3.1.15
   Glycerol 3-phosphate + H+ + fa1coa,Iso-C14:0 CoA Isotetradecanoyl-CoA => 1-isotetradecanoyl-sn-glycerol 3-phosphate (12-methyl-tridecanoyl, iso-C14) + CoA  (cytoplasm)
   Genes: WP_024116922.1 or (H267_RS0104040 and H267_RS0105090)

52. isopentadecanoyl-1-acylglycerol-3-phosphate O-acyltransferase, EC 2.3.1.51
   1-isopentadecanoyl-sn-glycerol 3-phosphate (13-methyl-tetradecanoyl, iso-C15) + fa3coa,Iso-C15:0 CoA Isopentadecanoyl-CoA => CoA + H+ + 1,2-diisopentadecanoyl-sn-glycerol 3-phosphate (13-methyl-tetradecanoyl, iso-C15)  (cytoplasm)
   Genes: H267_RS0101390 or WP_024116532.1

53. isopentadecanoyl-phosphatidate cytidylyltransferase, EC 2.7.7.41
   CTP + H+ + 1,2-diisopentadecanoyl-sn-glycerol 3-phosphate (13-methyl-tetradecanoyl, iso-C15) => CDP-1,2-diisopentadecanoylglycerol (13-methyl-tetradecanoyl, iso-C15) + Diphosphate  (cytoplasm)
   Genes: WP_024116758.1 or H267_RS0102930

54. isopentadecanoyl-CDPdiacylglycerolsn-glycerol-3-phosphate 3-phosphatidyltransferase, EC 2.7.8.5
   CDP-1,2-diisopentadecanoylglycerol (13-methyl-tetradecanoyl, iso-C15) + Glycerol 3-phosphate => CMP + H+ + Phosphatidylglycerophosphate (13-methyltetradecanoyl, iso-C15)  (cytoplasm)
   Genes: WP_024116567.1 or H267_RS0101640

55. isopentadecanoyl-Phosphatidylglycerophosphate phosphohydrolase, EC 3.1.3.27
   H2O + Phosphatidylglycerophosphate (13-methyltetradecanoyl, iso-C15) => Phosphatidylglycerol (13-methyltetradecanoyl, iso-C15) + phosphate  (cytoplasm)
   Genes: WP_001919158.1 or H267_RS0100215

56. isopentadecanoyl-CDPdiacylglycerol-serine O-phosphatidyltransferase, EC 2.7.8.8
   CDP-1,2-diisopentadecanoylglycerol (13-methyl-tetradecanoyl, iso-C15) + L-serine => CMP + H+ + Phosphatidylserine (13-methyl-tetradecanoyl, iso-C15)  (cytoplasm)
   Genes: WP_001122213.1 or H267_RS0101920

57. isopentadecanoyl-phosphatidylserine decarboxylase, EC 4.1.1.65
   H+ + Phosphatidylserine (13-methyl-tetradecanoyl, iso-C15) => CO2 + Phosphatidylethanolamine (13-methyl-tetradecanoyl, iso-C15)  (cytoplasm)
   Genes: WP_024117417.1

58. isopentadecanoyl-glycerol-3-phosphate O-acyltransferase, EC 2.3.1.15
   Glycerol 3-phosphate + H+ + fa3coa,Iso-C15:0 CoA Isopentadecanoyl-CoA => 1-isopentadecanoyl-sn-glycerol 3-phosphate (13-methyl-tetradecanoyl, iso-C15) + CoA  (cytoplasm)
   Genes: WP_024116922.1 or (H267_RS0104040 and H267_RS0105090)

59. isoheptadecanoyl-1-acylglycerol-3-phosphate O-acyltransferase, EC 2.3.1.51
   1-isoheptadecanoyl-sn-glycerol 3-phosphate (15-methyl-hexadecanoyl, iso-C17) + fa11coa, Iso-C17:0 CoA Isoheptadecanoyl-CoA => CoA + 1,2-diisoheptadecanoyl-sn-glycerol 3-phosphate (15-methyl-hexadecanoyl, iso-C17)  (cytoplasm)
   Genes: WP_024116532.1 or H267_RS0101390

60. isoheptadecanoyl-phosphatidate cytidylyltransferase, EC 2.7.7.41
   CTP + H+ + 1,2-diisoheptadecanoyl-sn-glycerol 3-phosphate (15-methyl-hexadecanoyl, iso-C17) => CDP-1,2-diisoheptadecanoylglycerol (15-methyl-hexadecanoyl, iso-C17) + Diphosphate  (cytoplasm)
   Genes: H267_RS0102930 or WP_024116758.1

61. isoheptadecanoyl-CDPdiacylglycerolsn-glycerol-3-phosphate 3-phosphatidyltransferase, EC 2.7.8.5
   CDP-1,2-diisoheptadecanoylglycerol (15-methyl-hexadecanoyl, iso-C17) + Glycerol 3-phosphate => CMP + H+ + Phosphatidylglycerophosphate (15-methyl-hexadecanoyl, iso-C17)  (cytoplasm)
   Genes: WP_024116567.1 or H267_RS0101640

62. isoheptadecanoyl-Phosphatidylglycerophosphate phosphohydrolase, EC 3.1.3.27
   H2O + Phosphatidylglycerophosphate (15-methyl-hexadecanoyl, iso-C17) => Phosphatidylglycerol (15-methyl-hexadecanoyl, iso-C17) + phosphate  (cytoplasm)
   Genes: H267_RS0100215 or WP_001919158.1

63. isoheptadecanoyl-CDPdiacylglycerol-serine O-phosphatidyltransferase, EC 2.7.8.8
   CDP-1,2-diisoheptadecanoylglycerol (15-methyl-hexadecanoyl, iso-C17) + L-serine => CMP + H+ + Phosphatidylserine (15-methyl-hexadecanoyl, iso-C17)  (cytoplasm)
   Genes: H267_RS0101920 or WP_001122213.1

64. isoheptadecanoyl-phosphatidylserine decarboxylase, EC 4.1.1.65
   H+ + Phosphatidylserine (15-methyl-hexadecanoyl, iso-C17) => CO2 + Phosphatidylethanolamine (15-methyl-hexadecanoyl, iso-C17)  (cytoplasm)
   Genes: WP_024117417.1

65. isoheptadecanoyl-glycerol-3-phosphate O-acyltransferase, EC 2.3.1.15
   Glycerol 3-phosphate + fa11coa, Iso-C17:0 CoA Isoheptadecanoyl-CoA => 1-isoheptadecanoyl-sn-glycerol 3-phosphate (15-methyl-hexadecanoyl, iso-C17) + CoA  (cytoplasm)
   Genes: WP_024116922.1 or (H267_RS0104040 and H267_RS0105090)

66. isohexadecanoyl-1-acylglycerol-3-phosphate O-acyltransferase, EC 2.3.1.51
   1-isohexadecanoyl-sn-glycerol 3-phosphate (14-methyl-pentadecanoyl, iso-C16) + fa6coa,Iso-C16:0 CoA Isohexadecanoyl-CoA => CoA + H+ + 1,2-diisohexadecanoyl-sn-glycerol 3-phosphate (14-methyl-pentadecanoyl, iso-C16)  (cytoplasm)
   Genes: H267_RS0101390 or WP_024116532.1

67. isohexadecanoyl-phosphatidate cytidylyltransferase, EC 2.7.7.41
   CTP + H+ + 1,2-diisohexadecanoyl-sn-glycerol 3-phosphate (14-methyl-pentadecanoyl, iso-C16) => CDP-1,2-diisohexadecanoylglycerol (14-methyl-pentadecanoyl, iso-C16) + Diphosphate  (cytoplasm)
   Genes: WP_024116758.1 or H267_RS0102930

68. isohexadecanoyl-CDPdiacylglycerolsn-glycerol-3-phosphate 3-phosphatidyltransferase, EC 2.7.8.5
   CDP-1,2-diisohexadecanoylglycerol (14-methyl-pentadecanoyl, iso-C16) + Glycerol 3-phosphate => CMP + H+ + Phosphatidylglycerophosphate (14-methylpentadecanoyl, iso-C16)  (cytoplasm)
   Genes: H267_RS0101640 or WP_024116567.1

69. isohexadecanoyl-Phosphatidylglycerophosphate phosphohydrolase, EC 3.1.3.27
   H2O + Phosphatidylglycerophosphate (14-methylpentadecanoyl, iso-C16) => Phosphatidylglycerol (14-methylpentadecanoyl, iso-C16) + phosphate  (cytoplasm)
   Genes: WP_001919158.1 or H267_RS0100215

70. isohexadecanoyl-CDPdiacylglycerol-serine O-phosphatidyltransferase, EC 2.7.8.8
   CDP-1,2-diisohexadecanoylglycerol (14-methyl-pentadecanoyl, iso-C16) + L-serine => CMP + H+ + Phosphatidylserine (14-methyl-pentadecanoyl, iso-C16)  (cytoplasm)
   Genes: H267_RS0101920 or WP_001122213.1

71. isohexadecanoyl-phosphatidylserine decarboxylase, EC 4.1.1.65
   H+ + Phosphatidylserine (14-methyl-pentadecanoyl, iso-C16) => CO2 + Phosphatidylethanolamine (14-methyl-pentadecanoyl, iso-C16)  (cytoplasm)
   Genes: WP_024117417.1

72. isohexadecanoyl-glycerol-3-phosphate O-acyltransferase, EC 2.3.1.15
   Glycerol 3-phosphate + H+ + fa6coa,Iso-C16:0 CoA Isohexadecanoyl-CoA => 1-isohexadecanoyl-sn-glycerol 3-phosphate (14-methyl-pentadecanoyl, iso-C16) + CoA  (cytoplasm)
   Genes: WP_024116922.1 or (H267_RS0105090 and H267_RS0104040)

73. anteisopentadecanoyl-1-acylglycerol-3-phosphate O-acyltransferase, EC 2.3.1.51
   1-anteisopentadecanoyl-sn-glycerol 3-phosphate (12-methyl-tetradecanoyl, anteiso-C15) + fa4coa,Anteiso-C15:0 CoA Anteisopentadecanoyl-CoA => CoA + H+ + 1,2-dianteisopentadecanoyl-sn-glycerol 3-phosphate (12-methyl-tetradecanoyl, anteiso-C15)  (cytoplasm)
   Genes: H267_RS0101390 or WP_024116532.1

74. anteisopentadecanoyl-phosphatidate cytidylyltransferase, EC 2.7.7.41
   CTP + H+ + 1,2-dianteisopentadecanoyl-sn-glycerol 3-phosphate (12-methyl-tetradecanoyl, anteiso-C15) => CDP-1,2-dianteisopentadecanoylglycerol (12-methyl-tetradecanoyl, anteiso-C15) + Diphosphate  (cytoplasm)
   Genes: H267_RS0102930 or WP_024116758.1

75. anteisopentadecanoyl-CDPdiacylglycerolsn-glycerol-3-phosphate 3-phosphatidyltransferase, EC 2.7.8.5
   CDP-1,2-dianteisopentadecanoylglycerol (12-methyl-tetradecanoyl, anteiso-C15) + Glycerol 3-phosphate => CMP + H+ + Phosphatidylglycerophosphate (12-methyl-tetradecanoyl, anteiso-C15)  (cytoplasm)
   Genes: WP_024116567.1 or H267_RS0101640

76. anteisopentadecanoyl-Phosphatidylglycerophosphate phosphohydrolase, EC 3.1.3.27
   H2O + Phosphatidylglycerophosphate (12-methyl-tetradecanoyl, anteiso-C15) => Phosphatidylglycerol (12-methyl-tetradecanoyl, anteiso-C15) + phosphate  (cytoplasm)
   Genes: H267_RS0100215 or WP_001919158.1

77. anteisopentadecanoyl-CDPdiacylglycerol-serine O-phosphatidyltransferase, EC 2.7.8.8
   CDP-1,2-dianteisopentadecanoylglycerol (12-methyl-tetradecanoyl, anteiso-C15) + L-serine => CMP + H+ + Phosphatidylserine (12-methyl-tetradecanoyl, anteiso-C15)  (cytoplasm)
   Genes: H267_RS0101920 or WP_001122213.1

78. anteisopentadecanoyl-phosphatidylserine decarboxylase, EC 4.1.1.65
   H+ + Phosphatidylserine (12-methyl-tetradecanoyl, anteiso-C15) => CO2 + Phosphatidylethanolamine (12-methyl-tetradecanoyl, anteiso-C15)  (cytoplasm)
   Genes: WP_024117417.1

79. anteisopentadecanoyl-glycerol-3-phosphate O-acyltransferase, EC 2.3.1.15
   fa4coa,Anteiso-C15:0 CoA Anteisopentadecanoyl-CoA + Glycerol 3-phosphate + H+ => 1-anteisopentadecanoyl-sn-glycerol 3-phosphate (12-methyl-tetradecanoyl, anteiso-C15) + CoA  (cytoplasm)
   Genes: WP_024116922.1 or (H267_RS0105090 and H267_RS0104040)

80. anteisoheptadecanoyl-1-acylglycerol-3-phosphate O-acyltransferase, EC 2.3.1.51
   1-anteisoheptadecanoyl-sn-glycerol 3-phosphate (14-methyl-hexadecanoyl, anteiso-C17) + fa12coa,Anteiso-C17:0 CoA Anteisoheptadecanoyl-CoA => CoA + 1,2-dianteisoheptadecanoyl-sn-glycerol 3-phosphate (14-methyl-hexadecanoyl, anteiso-C17)  (cytoplasm)
   Genes: WP_024116532.1 or H267_RS0101390

81. anteisoheptadecanoyl-phosphatidate cytidylyltransferase, EC 2.7.7.41
   CTP + H+ + 1,2-dianteisoheptadecanoyl-sn-glycerol 3-phosphate (14-methyl-hexadecanoyl, anteiso-C17) => CDP-1,2-dianteisoheptadecanoylglycerol (14-methyl-hexadecanoyl, anteiso-C17) + Diphosphate  (cytoplasm)
   Genes: WP_024116758.1 or H267_RS0102930

82. anteisoheptadecanoyl-CDPdiacylglycerolsn-glycerol-3-phosphate 3-phosphatidyltransferase, EC 2.7.8.5
   CDP-1,2-dianteisoheptadecanoylglycerol (14-methyl-hexadecanoyl, anteiso-C17) + Glycerol 3-phosphate => CMP + H+ + Phosphatidylglycerophosphate (14-methyl-hexadecanoyl, anteiso-C17)  (cytoplasm)
   Genes: WP_024116567.1 or H267_RS0101640

83. anteisoheptadecanoyl-Phosphatidylglycerophosphate phosphohydrolase, EC 3.1.3.27
   H2O + Phosphatidylglycerophosphate (14-methyl-hexadecanoyl, anteiso-C17) => Phosphatidylglycerol (14-methyl-hexadecanoyl, anteiso-C17) + phosphate  (cytoplasm)
   Genes: WP_001919158.1 or H267_RS0100215

84. anteisoheptadecanoyl-CDPdiacylglycerol-serine O-phosphatidyltransferase, EC 2.7.8.8
   CDP-1,2-dianteisoheptadecanoylglycerol (14-methyl-hexadecanoyl, anteiso-C17) + L-serine => CMP + H+ + Phosphatidylserine (14-methyl-hexadecanoyl, anteiso-C17)  (cytoplasm)
   Genes: H267_RS0101920 or WP_001122213.1

85. anteisoheptadecanoyl-phosphatidylserine decarboxylase, EC 4.1.1.65
   H+ + Phosphatidylserine (14-methyl-hexadecanoyl, anteiso-C17) => CO2 + Phosphatidylethanolamine (14-methyl-hexadecanoyl, anteiso-C17)  (cytoplasm)
   Genes: WP_024117417.1

86. anteisoheptadecanoyl-glycerol-3-phosphate O-acyltransferase, EC 2.3.1.15
   fa12coa,Anteiso-C17:0 CoA Anteisoheptadecanoyl-CoA + Glycerol 3-phosphate => 1-anteisoheptadecanoyl-sn-glycerol 3-phosphate (14-methyl-hexadecanoyl, anteiso-C17) + CoA  (cytoplasm)
   Genes: WP_024116922.1 or (H267_RS0104040 and H267_RS0105090)

87. N-Acyl-L-amino-acid amidohydrolase
   N-Acyl-L-amino acid + H2O <=> R total + H+ + L-2-Amino acid  (cytoplasm)
   Genes: WP_024116761.1

88. 6-carboxyhexanoate-CoA ligase, EC 6.2.1.14
   ATP + CoA + Pimelate => AMP + Pimeloyl-CoA + Diphosphate  (cytoplasm)

89. Choline dehydrogenase (NADP)
   Choline + NADP+ <=> betaine aldehyde + H+ + NADPH  (cytoplasm)
   Genes: H267_RS0105710

90. diacylglycerol kinase (n-C12:0), EC 2.7.1.107
   1,2-Diacyl-sn-glycerol (didodecanoyl, n-C12:0) + ATP => ADP + H+ + 1,2-didodecanoyl-sn-glycerol 3-phosphate  (cytoplasm)
   Genes: WP_024117468.1 or H267_RS0108135

91. CDP-diacylglycerol synthetase (n-C12:0), EC 2.7.7.41
   CTP + H+ + 1,2-didodecanoyl-sn-glycerol 3-phosphate => CDP-1,2-didodecanoylglycerol + Diphosphate  (cytoplasm)
   Genes: H267_RS0102930 or WP_024116758.1

92. CDP-Diacylglycerol pyrophostatase (n-C12:0), EC 3.6.1.26
   CDP-1,2-didodecanoylglycerol + H2O => CMP + 2 H+ + 1,2-didodecanoyl-sn-glycerol 3-phosphate  (cytoplasm)
   Genes: H267_RS0100900

93. Phosphatidylglycerol synthase (n-C12:0), EC 2.7.8.5
   CDP-1,2-didodecanoylglycerol + Glycerol 3-phosphate => CMP + H+ + Phosphatidylglycerophosphate (didodecanoyl, n-C12:0)  (cytoplasm)
   Genes: H267_RS0101640 or WP_024116567.1

94. phosphatidylglycerol phosphate phosphatase (n-C14:0), EC 3.1.3.27
   H2O + Phosphatidylglycerophosphate (didodecanoyl, n-C12:0) => Phosphatidylglycerol (didodecanoyl, n-C12:0) + phosphate  (cytoplasm)
   Genes: WP_001919158.1 or H267_RS0100215

95. Phosphatidylserine syntase (n-C12:0), EC 2.7.8.8
   CDP-1,2-didodecanoylglycerol + L-serine => CMP + H+ + phosphatidylserine (didodecanoyl, n-C12:0)  (cytoplasm)
   Genes: H267_RS0101920 or WP_001122213.1

96. Phosphatidylserine decarboxylase (n-C12:0), EC 4.1.1.65
   H+ + phosphatidylserine (didodecanoyl, n-C12:0) => CO2 + phosphatidylethanolamine (didodecanoyl, n-C12:0)  (cytoplasm)
   Genes: WP_024117417.1

97. diacylglycerol kinase (n-C14:0), EC 2.7.1.107
   1,2-Diacyl-sn-glycerol (ditetradecanoyl, n-C14:0) + ATP => ADP + H+ + 1,2-ditetradecanoyl-sn-glycerol 3-phosphate  (cytoplasm)
   Genes: WP_024117468.1 or H267_RS0108135

98. diacylglycerol kinase (n-C14:1), EC 2.7.1.107
   1,2-Diacyl-sn-glycerol (ditetradec-7-enoyl, n-C14:1) + ATP => ADP + H+ + 1,2-ditetradec-7-enoyl-sn-glycerol 3-phosphate  (cytoplasm)
   Genes: H267_RS0108135 or WP_024117468.1

99. CDP-diacylglycerol synthetase (n-C14:1), EC 2.7.7.41
   CTP + H+ + 1,2-ditetradec-7-enoyl-sn-glycerol 3-phosphate => CDP-1,2-ditetradec-7-enoylglycerol + Diphosphate  (cytoplasm)
   Genes: H267_RS0102930 or WP_024116758.1

100. CDP-Diacylglycerol pyrophostatase (n-C14:1), EC 3.6.1.26
   CDP-1,2-ditetradec-7-enoylglycerol + H2O => CMP + 2 H+ + 1,2-ditetradec-7-enoyl-sn-glycerol 3-phosphate  (cytoplasm)
   Genes: H267_RS0100900

101. Phosphatidylglycerol synthase (n-C14:1), EC 2.7.8.5
   CDP-1,2-ditetradec-7-enoylglycerol + Glycerol 3-phosphate => CMP + H+ + Phosphatidylglycerophosphate (ditetradec-7-enoyl, n-C14:1)  (cytoplasm)
   Genes: H267_RS0101640 or WP_024116567.1

102. phosphatidylglycerol phosphate phosphatase (n-C14:1), EC 3.1.3.27
   H2O + Phosphatidylglycerophosphate (ditetradec-7-enoyl, n-C14:1) => Phosphatidylglycerol (ditetradec-7-enoyl, n-C14:1) + phosphate  (cytoplasm)
   Genes: H267_RS0100215 or WP_001919158.1

103. Phosphatidylserine syntase (n-C14:1), EC 2.7.8.8
   CDP-1,2-ditetradec-7-enoylglycerol + L-serine => CMP + H+ + phosphatidylserine (ditetradec-7-enoyl, n-C14:1)  (cytoplasm)
   Genes: H267_RS0101920 or WP_001122213.1

104. Phosphatidylserine decarboxylase (n-C14:1), EC 4.1.1.65
   H+ + phosphatidylserine (ditetradec-7-enoyl, n-C14:1) => CO2 + phosphatidylethanolamine (ditetradec-7-enoyl, n-C14:1)  (cytoplasm)
   Genes: WP_024117417.1

105. diacylglycerol kinase (n-C16:0), EC 2.7.1.107
   1,2-Diacyl-sn-glycerol (dihexadecanoyl, n-C16:0) + ATP => ADP + H+ + 1,2-dihexadecanoyl-sn-glycerol 3-phosphate  (cytoplasm)
   Genes: WP_024117468.1 or H267_RS0108135

106. diacylglycerol kinase (n-C16:1), EC 2.7.1.107
   1,2-Diacyl-sn-glycerol (dihexadec-9-enoyl, n-C16:1) + ATP => ADP + H+ + 1,2-dihexadec-9-enoyl-sn-glycerol 3-phosphate  (cytoplasm)
   Genes: H267_RS0108135 or WP_024117468.1

107. CDP-diacylglycerol synthetase (n-C16:1), EC 2.7.7.41
   CTP + H+ + 1,2-dihexadec-9-enoyl-sn-glycerol 3-phosphate => CDP-1,2-dihexadec-9-enoylglycerol + Diphosphate  (cytoplasm)
   Genes: H267_RS0102930 or WP_024116758.1

108. CDP-Diacylglycerol pyrophostatase (n-C16:1), EC 3.6.1.26
   CDP-1,2-dihexadec-9-enoylglycerol + H2O => CMP + 2 H+ + 1,2-dihexadec-9-enoyl-sn-glycerol 3-phosphate  (cytoplasm)
   Genes: H267_RS0100900

109. Phosphatidylglycerol synthase (n-C16:1), EC 2.7.8.5
   CDP-1,2-dihexadec-9-enoylglycerol + Glycerol 3-phosphate => CMP + H+ + Phosphatidylglycerophosphate (dihexadec-9-enoyl, n-C16:1)  (cytoplasm)
   Genes: WP_024116567.1 or H267_RS0101640

110. phosphatidylglycerol phosphate phosphatase (n-C16:1), EC 3.1.3.27
   H2O + Phosphatidylglycerophosphate (dihexadec-9-enoyl, n-C16:1) => Phosphatidylglycerol (dihexadec-9-enoyl, n-C16:1) + phosphate  (cytoplasm)
   Genes: WP_001919158.1 or H267_RS0100215

111. Phosphatidylserine syntase (n-C16:1), EC 2.7.8.8
   CDP-1,2-dihexadec-9-enoylglycerol + L-serine => CMP + H+ + phosphatidylserine (dihexadec-9-enoyl, n-C16:1)  (cytoplasm)
   Genes: WP_001122213.1 or H267_RS0101920

112. Phosphatidylserine decarboxylase (n-C16:1), EC 4.1.1.65
   H+ + phosphatidylserine (dihexadec-9-enoyl, n-C16:1) => CO2 + phosphatidylethanolamine (dihexadec-9enoyl, n-C16:1)  (cytoplasm)
   Genes: WP_024117417.1

113. diacylglycerol kinase (n-C18:0), EC 2.7.1.107
   1,2-Diacyl-sn-glycerol (dioctadecanoyl, n-C18:0) + ATP => ADP + H+ + 1,2-dioctadecanoyl-sn-glycerol 3-phosphate  (cytoplasm)
   Genes: H267_RS0108135 or WP_024117468.1

114. diacylglycerol kinase (n-C18:1), EC 2.7.1.107
   1,2-Diacyl-sn-glycerol (dioctadec-11-enoyl, n-C18:1) + ATP => ADP + H+ + 1,2-dioctadec-11-enoyl-sn-glycerol 3-phosphate  (cytoplasm)
   Genes: H267_RS0108135 or WP_024117468.1

115. CDP-diacylglycerol synthetase (n-C18:1), EC 2.7.7.41
   CTP + H+ + 1,2-dioctadec-11-enoyl-sn-glycerol 3-phosphate => CDP-1,2-dioctadec-11-enoylglycerol + Diphosphate  (cytoplasm)
   Genes: WP_024116758.1 or H267_RS0102930

116. CDP-Diacylglycerol pyrophostatase (n-C18:1), EC 3.6.1.26
   CDP-1,2-dioctadec-11-enoylglycerol + H2O => CMP + 2 H+ + 1,2-dioctadec-11-enoyl-sn-glycerol 3-phosphate  (cytoplasm)
   Genes: H267_RS0100900

117. Phosphatidylglycerol synthase (n-C18:1), EC 2.7.8.5
   CDP-1,2-dioctadec-11-enoylglycerol + Glycerol 3-phosphate => CMP + H+ + Phosphatidylglycerophosphate (dioctadec-11-enoyl, n-C18:1)  (cytoplasm)
   Genes: H267_RS0101640 or WP_024116567.1

118. phosphatidylglycerol phosphate phosphatase (n-C18:1), EC 3.1.3.27
   H2O + Phosphatidylglycerophosphate (dioctadec-11-enoyl, n-C18:1) => Phosphatidylglycerol (dioctadec-11-enoyl, n-C18:1) + phosphate  (cytoplasm)
   Genes: H267_RS0100215 or WP_001919158.1

119. Phosphatidylserine syntase (n-C18:1), EC 2.7.8.8
   CDP-1,2-dioctadec-11-enoylglycerol + L-serine => CMP + H+ + phosphatidylserine (dioctadec-11-enoyl, n-C18:1)  (cytoplasm)
   Genes: WP_001122213.1 or H267_RS0101920

120. Phosphatidylserine decarboxylase (n-C18:1), EC 4.1.1.65
   H+ + phosphatidylserine (dioctadec-11-enoyl, n-C18:1) => CO2 + phosphatidylethanolamine (dioctadec-11-enoyl, n-C18:1)  (cytoplasm)
   Genes: WP_024117417.1

121. Ethanolamine-Phosphate Cytidylyltransferase, EC 2.7.7.14
   (2-Aminoethyl)phosphonate + CTP + H+ => CMP-2-aminoethylphosphonate + Diphosphate  (cytoplasm)
   Genes: H267_RS0104710

122. glycerol-3-phosphate acyltransferase (C12:0), EC 2.3.1.15
   Dodecanoyl-ACP (n-C12:0ACP) + Glycerol 3-phosphate => 1-acyl-sn-glycerol 3-phosphate(2-) + acyl carrier protein  (cytoplasm)
   Genes: WP_024116922.1 or (H267_RS0105090 and H267_RS0104040)

123. 1-tetradecanoyl-sn-glycerol 3-phosphate O-acyltransferase (n-C12:0), EC 2.3.1.51
   1-acyl-sn-glycerol 3-phosphate(2-) + Dodecanoyl-ACP (n-C12:0ACP) => acyl carrier protein + 1,2-didodecanoyl-sn-glycerol 3-phosphate  (cytoplasm)
   Genes: WP_024116532.1 or H267_RS0101390

124. glycerol-3-phosphate acyltransferase (C14:0), EC 2.3.1.15
   Glycerol 3-phosphate + Myristoyl-ACP (n-C14:0ACP) => 1-tetradecanoyl-sn-glycerol 3-phosphate + acyl carrier protein  (cytoplasm)
   Genes: WP_024116922.1 or (H267_RS0105090 and H267_RS0104040)

125. 1-tetradecanoyl-sn-glycerol 3-phosphate O-acyltransferase (n-C14:0), EC 2.3.1.51
   1-tetradecanoyl-sn-glycerol 3-phosphate + Myristoyl-ACP (n-C14:0ACP) => acyl carrier protein + 1,2-ditetradecanoyl-sn-glycerol 3-phosphate  (cytoplasm)
   Genes: WP_024116532.1 or H267_RS0101390

126. glycerol-3-phosphate acyltransferase (C14:1), EC 2.3.1.15
   Glycerol 3-phosphate + cis-tetradec-7-enoyl-[acyl-carrier protein] (n-C14:1) => 1-tetradec-7-enoyl-sn-glycerol 3-phosphate + acyl carrier protein  (cytoplasm)
   Genes: WP_024116922.1 or (H267_RS0104040 and H267_RS0105090)

127. 1-tetradec-7-enoyl-sn-glycerol 3-phosphate O-acyltransferase (n-C14:1), EC 2.3.1.51
   1-tetradec-7-enoyl-sn-glycerol 3-phosphate + cis-tetradec-7-enoyl-[acyl-carrier protein] (n-C14:1) => acyl carrier protein + 1,2-ditetradec-7-enoyl-sn-glycerol 3-phosphate  (cytoplasm)
   Genes: WP_024116532.1 or H267_RS0101390

128. glycerol-3-phosphate acyltransferase (C16:0), EC 2.3.1.15
   Glycerol 3-phosphate + Palmitoyl-ACP (n-C16:0ACP) => 1-hexadecanoyl-sn-glycerol 3-phosphate + acyl carrier protein  (cytoplasm)
   Genes: WP_024116922.1 or (H267_RS0104040 and H267_RS0105090)

129. 1-hexadecanoyl-sn-glycerol 3-phosphate O-acyltransferase (n-C16:0), EC 2.3.1.51
   1-hexadecanoyl-sn-glycerol 3-phosphate + Palmitoyl-ACP (n-C16:0ACP) => acyl carrier protein + 1,2-dihexadecanoyl-sn-glycerol 3-phosphate  (cytoplasm)
   Genes: H267_RS0101390 or WP_024116532.1

130. glycerol-3-phosphate acyltransferase (C16:1), EC 2.3.1.15
   Glycerol 3-phosphate + cis-hexadec-9-enoyl-[acyl-carrier protein] (n-C16:1) => 1-hexadec-9-enoyl-sn-glycerol 3-phosphate + acyl carrier protein  (cytoplasm)
   Genes: WP_024116922.1 or (H267_RS0104040 and H267_RS0105090)

131. 1-hexadec-7-enoyl-sn-glycerol 3-phosphate O-acyltransferase (n-C16:1), EC 2.3.1.51
   1-hexadec-9-enoyl-sn-glycerol 3-phosphate + cis-hexadec-9-enoyl-[acyl-carrier protein] (n-C16:1) => acyl carrier protein + 1,2-dihexadec-9-enoyl-sn-glycerol 3-phosphate  (cytoplasm)
   Genes: WP_024116532.1 or H267_RS0101390

132. glycerol-3-phosphate acyltransferase (C18:0), EC 2.3.1.15
   Glycerol 3-phosphate + Octadecanoyl-ACP (n-C18:0ACP) => 1-octadecanoyl-sn-glycerol 3-phosphate + acyl carrier protein  (cytoplasm)
   Genes: WP_024116922.1 or (H267_RS0104040 and H267_RS0105090)

133. 1-octadecanoyl-sn-glycerol 3-phosphate O-acyltransferase (n-C18:0), EC 2.3.1.51
   1-octadecanoyl-sn-glycerol 3-phosphate + Octadecanoyl-ACP (n-C18:0ACP) => acyl carrier protein + 1,2-dioctadecanoyl-sn-glycerol 3-phosphate  (cytoplasm)
   Genes: WP_024116532.1 or H267_RS0101390

134. glycerol-3-phosphate acyltransferase (C18:1), EC 2.3.1.15
   Glycerol 3-phosphate + cis-octadec-11-enoyl-[acyl-carrier protein] (n-C18:1) => 1-octadec-11-enoyl-sn-glycerol 3-phosphate + acyl carrier protein  (cytoplasm)
   Genes: WP_024116922.1 or (H267_RS0105090 and H267_RS0104040)

135. 1-octadec-7-enoyl-sn-glycerol 3-phosphate O-acyltransferase (n-C18:1), EC 2.3.1.51
   1-octadec-11-enoyl-sn-glycerol 3-phosphate + cis-octadec-11-enoyl-[acyl-carrier protein] (n-C18:1) => acyl carrier protein + 1,2-dioctadec-11-enoyl-sn-glycerol 3-phosphate  (cytoplasm)
   Genes: WP_024116532.1 or H267_RS0101390

136. Glycerol-3-Phosphate Dehydrogenase (NAD), EC 1.1.1.94
   Glycerol 3-phosphate + NAD+ <=> Dihydroxyacetone phosphate + H+ + NADH  (cytoplasm)
   Genes: H267_RS0106450 or H267_RS0106450

137. glycerol-3-phosphate dehydrogenase (NADP), EC 1.1.1.94
   Glycerol 3-phosphate + NADP+ => Dihydroxyacetone phosphate + H+ + NADPH  (cytoplasm)
   Genes: H267_RS0106450 or H267_RS0106450

138. glycerol-3-phosphate dehydrogenase (ubiquinone-8), EC 1.1.99.5
   Glycerol 3-phosphate + Ubiquinone-8 => Dihydroxyacetone phosphate + Ubiquinol-8  (cytoplasm)
   Genes: WP_024117245.1

139. glycerol 3 phosphate dehydrogenase FAD irreversible
   FAD + Glycerol 3-phosphate => Dihydroxyacetone phosphate + FADH2  (cytoplasm)
   Genes: WP_024117245.1

140. Phosphatidylcholine:Sterol O-Acyltransferase, EC 2.3.1.43
   cholesterol + Phosphatidylcholine => lysophosphatidylcholine + cholesterol ester  (cytoplasm)
   Genes: WP_024117407.1 or H267_RS0107710

141. Lysolecithin 2,3-acylmutase
   2-Acyl-Sn-Glycero-3-Phosphocholine <=> lysophosphatidylcholine  (cytoplasm)
   Genes: WP_024116484.1 or H267_RS0104410 or H267_RS0101045

142. anteisoheptadecanoyl-Diacylglycerol kinase, EC 2.7.1.107
   1,2-Dianteisoheptadecanoyl-sn-glycerol + ATP => ADP + H+ + 1,2-dianteisoheptadecanoyl-sn-glycerol 3-phosphate (14-methyl-hexadecanoyl, anteiso-C17)  (cytoplasm)
   Genes: H267_RS0108135 or WP_024117468.1

143. anteisopentadecanoyl-Diacylglycerol kinase, EC 2.7.1.107
   1,2-Dianteisopentadecanoyl-sn-glycerol + ATP => ADP + H+ + 1,2-dianteisopentadecanoyl-sn-glycerol 3-phosphate (12-methyl-tetradecanoyl, anteiso-C15)  (cytoplasm)
   Genes: H267_RS0108135 or WP_024117468.1

144. isoheptadecanoyl-Diacylglycerol kinase, EC 2.7.1.107
   1,2-Diisoheptadecanoyl-sn-glycerol + ATP => ADP + H+ + 1,2-diisoheptadecanoyl-sn-glycerol 3-phosphate (15-methyl-hexadecanoyl, iso-C17)  (cytoplasm)
   Genes: H267_RS0108135 or WP_024117468.1

145. isohexadecanoyl-Diacylglycerol kinase, EC 2.7.1.107
   1,2-Diisohexadecanoyl-sn-glycerol + ATP => ADP + H+ + 1,2-diisohexadecanoyl-sn-glycerol 3-phosphate (14-methyl-pentadecanoyl, iso-C16)  (cytoplasm)
   Genes: WP_024117468.1 or H267_RS0108135

146. isopentadecanoyl-Diacylglycerol kinase, EC 2.7.1.107
   1,2-Diisopentadecanoyl-sn-glycerol + ATP => ADP + H+ + 1,2-diisopentadecanoyl-sn-glycerol 3-phosphate (13-methyl-tetradecanoyl, iso-C15)  (cytoplasm)
   Genes: H267_RS0108135 or WP_024117468.1

147. isotetradecanoyl-Diacylglycerol kinase, EC 2.7.1.107
   1,2-Diisotetradecanoyl-sn-glycerol + ATP => ADP + H+ + 1,2-diisotetradecanoyl-sn-glycerol 3-phosphate (12-methyl-tridecanoyl, iso-C14)  (cytoplasm)
   Genes: WP_024117468.1 or H267_RS0108135

148. CTP:N-methylethanolamine-phosphate cytidylyltransferase
   N-methylethanolaminium phosphate(1-) + CTP + H+ <=> CDP-N-methylethanolamine + Diphosphate  (cytoplasm)
   Genes: H267_RS0101655

149. Phosphoethanolamine Cytidyltransferase, EC 2.7.7.14
   CTP + O-phosphonatoethanaminium(1-) + H+ => CDP-ethanolamine(1-) + Diphosphate  (cytoplasm)
   Genes: H267_RS0104710

150. Alkyl Acylglycerol Phosphoethanolamine Transferase
   1-alkyl 2-acylglycerol + CDP-ethanolamine(1-) + H+ => 1-alkyl 2-acylglycerol 3-phosphoethanolamine + CMP + H2O  (cytoplasm)
   Genes: H267_RS0100025 or WP_024116343.1

Subsystem: Glycerophospholipid metabolism